One subsystem of Path2Models BMID000000141238, a genome-scale metabolic model of Bacillus cereus subsp. cytotoxis (strain NVH 391-98): 8 reactions and 12 genes.
The model assigns no subsystems; reactions are grouped by the KEGG pathway of their KEGG reaction, so a group may be only a fragment of its pathway. Arrows are two-way because the pipeline did not curate directions.

- H(+) + NADH(2-) + (2E)-Octadecenoyl-[acp] <-> Octadecanoyl-[acyl-carrier protein] + NAD(+) in the intracellular. R07765 (EC 1.3.1.93), encoded by fabI [Bcer98_0920]. KEGG R07765.
- H2O + (2E)-Octadecenoyl-[acp] <-> 3-Hydroxyoctadecanoyl-[acp] in the intracellular. R07764 (EC 4.2.1.134), encoded by fabZ [Bcer98_3797]. KEGG R07764.
- H(+) + 3-Oxostearoyl-[acp] + NADPH <-> 3-Hydroxyoctadecanoyl-[acp] + NADP(+) in the intracellular. R07763 (EC 1.1.1.100), encoded by BCER98_RS07840 [Bcer98_1494] or BCER98_RS08085 [Bcer98_1545] or ymfI [Bcer98_2437] or fabG [Bcer98_2503] or BCER98_RS16635 [Bcer98_3300]. KEGG R07763.
- H(+) + 3-oxooctadecanoyl-CoA(4-) + NADPH <-> 3-hydroxyoctadecanoyl-CoA(4-) + NADP(+) in the intracellular. R07759 (EC 1.1.1.-, 1.1.1.211, 1.1.1.330), encoded by BCER98_RS07840 [Bcer98_1494] or BCER98_RS08085 [Bcer98_1545] or ymfI [Bcer98_2437] or fabG [Bcer98_2503] or BCER98_RS16635 [Bcer98_3300]. KEGG R07759.
- H2O + trans-2-octadecenoyl-CoA(4-) <-> 3-hydroxyoctadecanoyl-CoA(4-) in the intracellular. R07760 (EC 4.2.1.-, 4.2.1.134, 4.2.1.17, 4.2.1.74), no gene assigned. KEGG R07760.
- CO(2) + 3-Oxostearoyl-[acp] + holo-[acyl-carrier protein] <-> carboxyacetyl-[acyl-carrier protein] + palmitoyl-[acyl-carrier protein] in the intracellular. R07762 (EC 2.3.1.179, 2.3.1.199, 2.3.1.41), encoded by fabF [Bcer98_0891]. KEGG R07762.
- H2O + palmitoyl-CoA <-> H(+) + palmitate + CoA in the intracellular. Palmitoyl-CoA hydrolase (EC 3.1.2.2, 3.1.2.22), encoded by BCER98_RS04655 [Bcer98_0840] or BCER98_RS16280 [Bcer98_3226]. KEGG R01274.
- 2 H(+) + 2 ferrocytochrome b5 + stearoyl-CoA(4-) + dioxygen <-> 2 ferricytochrome b5 + 2 H2O + oleoyl-CoA(4-) in the intracellular. steroyl-CoA,hydrogen-donor:oxygen oxidoreductase (EC 1.14.19.1), encoded by MetaCyc_GH2A_412_MONOMER or MetaCyc_GH2A_1942_MONOMER. KEGG R02222.

Genes: fabI, fabZ, fabF, BCER98_RS07840, BCER98_RS08085, ymfI, fabG, BCER98_RS16635, BCER98_RS04655, BCER98_RS16280, MetaCyc_GH2A_412_MONOMER, MetaCyc_GH2A_1942_MONOMER

Subsystem: Biosynthesis of unsaturated fatty acids